Streptomycin biosynthesis in an organism or community that the file does not name
Subsystem of 2015_04_14_model (marichards/methanococcus), a genome-scale metabolic model of an organism or community that the file does not name. It holds 4 reactions and 2 genes.
The model file names no subsystems; reactions are grouped by the subsystem or pathway that their identifiers have in BiGG, VMH, KEGG or MetaCyc, so a group may be only a fragment of its pathway.

reaction | equation | compartment | EC | gene rule | PMID
rxn01675_c0: dTTP:alpha-D-glucose-1-phosphate thymidylyltransferase | TTP + Glucose-1-phosphate => PPi + dTDPglucose | cytosol | 2.7.7.24, 2.7.7.33 | mmp1076 | -
rxn01997_c0: dTDPglucose 4,6-hydro-lyase | dTDPglucose => H2O + dTDP-4-oxo-6-deoxy-D-glucose | cytosol | 4.2.1.46 | mmp1090 | -
rxn02000_c0: dTDP-4-dehydro-6-deoxy-D-glucose 3,5-epimerase | dTDP-4-oxo-6-deoxy-D-glucose => dTDP-4-oxo-L-rhamnose | cytosol | 5.1.3.13 | - | -
rxn02003_c0: dTDP-6-deoxy-L-mannose:NADP+ 4-oxidoreductase | H + NADPH + dTDP-4-oxo-L-rhamnose => NADP + dTDP-rhamnose | cytosol | 1.1.1.133 | - | -

Genes: mmp1076, mmp1090